Carbon fixation in photosynthetic organisms - Cellulophaga baltica 18
KEGG pathway cbat00710
Organism: Cellulophaga baltica 18 (Prokaryotes > Bacteria > Bacteroidota > Cellulophaga)
The steps and any description are KEGG's general ones. This genome's genes are matched to them by orthology.
Class: Metabolism > Energy metabolism

## CAM (Crassulacean acid metabolism), dark (module M00168, complete in this genome)
Step 1: Phosphoenolpyruvate + CO2 => Oxaloacetate. Orthophosphate + Oxaloacetate <=> H2O + Phosphoenolpyruvate + CO2 (R00345, EC 4.1.1.31). Catalysed by phosphoenolpyruvate carboxylase: M666_09030.
Step 2: Oxaloacetate => (S)-Malate. (S)-Malate + NAD+ <=> Oxaloacetate + NADH + H+ (R00342, EC 1.1.1.37). Catalysed by malate dehydrogenase: M666_00410.

## Reductive pentose phosphate cycle (Calvin cycle) (module M00165, partly present)
Step 1: CO2 + D-Ribulose 1,5-bisphosphate => 3-Phospho-D-glycerate. Reaction R00024. No gene is listed for this step.
Step 2: 3-Phospho-D-glycerate => 3-Phospho-D-glyceroyl phosphate. ATP + 3-Phospho-D-glycerate <=> ADP + 3-Phospho-D-glyceroyl phosphate (R01512, EC 2.7.2.3). Catalysed by phosphoglycerate kinase: pgk (M666_05215).
Step 3: 3-Phospho-D-glyceroyl phosphate => D-Glyceraldehyde 3-phosphate. D-Glyceraldehyde 3-phosphate + Orthophosphate + NAD+ <=> 3-Phospho-D-glyceroyl phosphate + NADH + H+ (R01061, EC 1.2.1.12). Catalysed by glyceraldehyde 3-phosphate dehydrogenase (phosphorylating): M666_12140, M666_08845, M666_17815.
Step 4: D-Glyceraldehyde 3-phosphate <=> Glycerone phosphate (R01015, EC 5.3.1.1). Catalysed by triosephosphate isomerase (TIM): M666_00265.
Step 5: D-Glyceraldehyde 3-phosphate + Glycerone phosphate => D-Fructose 1,6-bisphosphate. D-Fructose 1,6-bisphosphate <=> Glycerone phosphate + D-Glyceraldehyde 3-phosphate (R01068, EC 4.1.2.13). Catalysed by fructose-bisphosphate aldolase, class II: M666_08565.
Step 6: D-Fructose 1,6-bisphosphate => D-Fructose 6-phosphate. D-Fructose 1,6-bisphosphate + H2O <=> D-Fructose 6-phosphate + Orthophosphate (R00762, EC 3.1.3.11). Catalysed by fructose-1,6-bisphosphatase I: M666_06780.
Step 7: D-Fructose 6-phosphate + D-Glyceraldehyde 3-phosphate <=> D-Erythrose 4-phosphate + D-Xylulose 5-phosphate (R01067, EC 2.2.1.1). Catalysed by transketolase: M666_02125, M666_02130, M666_17560.
Step 8: D-Erythrose 4-phosphate + Glycerone phosphate => Sedoheptulose 1,7-bisphosphate. Sedoheptulose 1,7-bisphosphate <=> Glycerone phosphate + D-Erythrose 4-phosphate (R01829, EC 4.1.2.13). Catalysed by fructose-bisphosphate aldolase, class II: M666_08565.
Step 9: From the product of step 7: D-Erythrose 4-phosphate + D-Fructose 6-phosphate => Sedoheptulose 7-phosphate + D-Glyceraldehyde 3-phosphate. Sedoheptulose 7-phosphate + D-Glyceraldehyde 3-phosphate <=> D-Erythrose 4-phosphate + D-Fructose 6-phosphate (R08575, EC 2.2.1.2). Catalysed by transaldolase: M666_15030, M666_02135.
Step 10: From the product of step 8: Sedoheptulose 1,7-bisphosphate => Sedoheptulose 7-phosphate. Reaction R01845. No gene is listed for this step.
Step 11: Sedoheptulose 7-phosphate + D-Glyceraldehyde 3-phosphate <=> D-Ribose 5-phosphate + D-Xylulose 5-phosphate (R01641, EC 2.2.1.1). Catalysed by transketolase: M666_02125, M666_02130, M666_17560.
Step 12: D-Ribose 5-phosphate <=> D-Ribulose 5-phosphate (R01056, EC 5.3.1.6). Catalysed by ribose 5-phosphate isomerase A: M666_14190; ribose 5-phosphate isomerase B: M666_05080.
Step 13: From the product of step 11: D-Xylulose 5-phosphate => D-Ribulose 5-phosphate. D-Ribulose 5-phosphate <=> D-Xylulose 5-phosphate (R01529, EC 5.1.3.1). Catalysed by ribulose-phosphate 3-epimerase: M666_08505.
Step 14: D-Ribulose 5-phosphate => D-Ribulose 1,5-bisphosphate. Reaction R01523. No gene is listed for this step.

## Further reactions
  Oxaloacetate => Phosphoenolpyruvate. ATP + Oxaloacetate <=> ADP + Phosphoenolpyruvate + CO2 (R00341, EC 4.1.1.49). Catalysed by phosphoenolpyruvate carboxykinase (ATP): M666_03005.
  (S)-Malate <=> Pyruvate + CO2. (S)-Malate + NADP+ <=> Pyruvate + CO2 + NADPH + H+ (R00216, EC 1.1.1.40). Catalysed by malate dehydrogenase (oxaloacetate-decarboxylating)(NADP+): M666_07690.

## Modules complete in this genome
  CAM (Crassulacean acid metabolism), dark (M00168)
